# Carbon fixation pathways in prokaryotes - Treponema pallidum subsp. pertenue Gauthier
KEGG pathway tpg00720
Organism: Treponema pallidum subsp. pertenue Gauthier (Prokaryotes > Bacteria > Spirochaetota > Treponema)
Derived from the reference map by orthology, which does not show that the pathway is active here.
Class: Metabolism > Energy metabolism

Phosphate acetyltransferase-acetate kinase pathway, acetyl-CoA => acetate (module M00579, complete in this genome)
1) Acetyl-CoA <=> Acetyl phosphate. Acetyl-CoA + Orthophosphate <=> CoA + Acetyl phosphate (R00230, EC 2.3.1.8). Catalysed by phosphate acetyltransferase: pta (TPEGAU_0094).
2) Acetyl phosphate <=> Acetate. ATP + Acetate <=> ADP + Acetyl phosphate (R00315, EC 2.7.2.1). Catalysed by acetate kinase: ackA (TPEGAU_0476).

Further reactions
  Acetyl-CoA => Pyruvate. 2 Reduced ferredoxin + Acetyl-CoA + CO2 + 2 H+ <=> 2 Oxidized ferredoxin + Pyruvate + CoA (R01196, EC 1.2.7.1). Catalysed by pyruvate-ferredoxin/flavodoxin oxidoreductase: TPEGAU_0939.
  Acetyl-CoA => Pyruvate. Pyruvate + CoA + Oxidized flavodoxin <=> Acetyl-CoA + CO2 + Reduced flavodoxin (R10866, EC 1.2.8.1). Catalysed by pyruvate-ferredoxin/flavodoxin oxidoreductase: TPEGAU_0939.
  Pyruvate => Phosphoenolpyruvate. ATP + Pyruvate + Orthophosphate <=> AMP + Phosphoenolpyruvate + Diphosphate (R00206, EC 2.7.9.1). Catalysed by pyruvate, orthophosphate dikinase: ppdK (TPEGAU_0746).
  10-Formyltetrahydrofolate => 5,10-Methenyltetrahydrofolate. 5,10-Methenyltetrahydrofolate + H2O <=> 10-Formyltetrahydrofolate + H+ (R01655, EC 3.5.4.9). Catalysed by methylenetetrahydrofolate dehydrogenase (NADP+) / methenyltetrahydrofolate cyclohydrolase: folD (TPEGAU_0732).
  5,10-Methenyltetrahydrofolate => 5,10-Methylenetetrahydrofolate. 5,10-Methylenetetrahydrofolate + NADP+ <=> 5,10-Methenyltetrahydrofolate + NADPH (R01220, EC 1.5.1.5). Catalysed by methylenetetrahydrofolate dehydrogenase (NADP+) / methenyltetrahydrofolate cyclohydrolase: folD.

Modules complete in this genome
  Phosphate acetyltransferase-acetate kinase pathway, acetyl-CoA => acetate (M00579)
